Pathway: Nitrogen metabolism - Bacillus sp. H15-1
KEGG pathway bach00910
Organism: Bacillus sp. H15-1 (Prokaryotes > Bacteria > Bacilli > Bacillus)
Projected from a reference pathway through KEGG orthologs, so not all of it need apply to this organism.
Only part of this genome's gene assignments is listed here.
Class: Metabolism > Energy metabolism

Reactions
  L-Glutamate <=> Ammonia. L-Glutamate + NADP+ + H2O <=> 2-Oxoglutarate + Ammonia + NADPH + H+ (R00248, EC 1.4.1.13). Catalysed by glutamate synthase (NADPH) small chain: BSZ43_10625.
  L-Glutamine => L-Glutamate. 2 L-Glutamate + NADP+ <=> L-Glutamine + 2-Oxoglutarate + NADPH + H+ (R00114, EC 1.4.1.13). Catalysed by glutamate synthase (NADPH) small chain: BSZ43_10625.
